BtaSBML2964 (kaist-sbml/BtaSBML2964): Beta oxidation of even-chain fatty acids (peroxisomal)
Organism: Homo sapiens
50 reactions and 9 genes.

1. MAR03053
   12,15,18,21-tetracosatetraenoyl-CoA + 11 CoA + 11 H2O + 11 NAD+ + 7 O2 → 12 acetyl-CoA + 11 H+ + 7 H2O2 + 11 NADH  (peroxisome)

2. MAR03054
   (9Z,12Z,15Z,18Z,21Z)-tetracosapentaenoyl-CoA + 11 CoA + 11 H2O + 11 NAD+ + 6 O2 → 12 acetyl-CoA + 11 H+ + 6 H2O2 + 11 NADH  (peroxisome)

3. MAR03055
   (9Z,12Z,15Z,18Z)-tetracosatetraenoyl-CoA + 11 CoA + 11 H2O + 11 NAD+ + 11 O2 → 12 acetyl-CoA + 3 H+ + 11 H2O2 + 11 NADH  (peroxisome)

4. MAR03057, EC 1.3.3.6
   hexacosanoyl-CoA + O2 → (2E)-hexacosenoyl-CoA + H2O2  (peroxisome)
   Genes: ACOX1 or ACOX3
   Evidence: PMID 7876265, 17458872

5. MAR03058, EC 4.2.1.17
   (2E)-hexacosenoyl-CoA + H2O → 3-hydroxyhexacosanoyl-CoA  (peroxisome)
   Genes: EHHADH or ECI2 or ECI1 or HADHA
   Evidence: PMID 16385454, 8902629, 9089413

6. MAR03059, EC 1.1.1.35, 1.1.1.211
   3-hydroxyhexacosanoyl-CoA + NAD+ → 3-oxohexacosanoyl-CoA + H+ + NADH  (peroxisome)
   Genes: HSD17B4 or ACAA1 or EHHADH
   Evidence: PMID 16385454, 8902629, 9089413

7. MAR03060, EC 2.3.1.16
   3-oxohexacosanoyl-CoA + CoA → acetyl-CoA + tetracosanoyl-CoA  (peroxisome)
   Genes: MYO5B or ACAA1
   Evidence: PMID 1679347

8. MAR03062, EC 1.3.3.6
   O2 + tetracosanoyl-CoA → (2E)-tetracosenoyl-CoA + H2O2  (peroxisome)
   Genes: ACOX1 or ACOX3

9. MAR03063, EC 4.2.1.17
   (2E)-tetracosenoyl-CoA + H2O → 3-hydroxytetracosanoyl-CoA  (peroxisome)
   Genes: EHHADH or ECI2 or ECI1 or HADHA

10. MAR03064, EC 1.1.1.35, 1.1.1.211
   3-hydroxytetracosanoyl-CoA + NAD+ → 3-oxotetracosanoyl-CoA + H+ + NADH  (peroxisome)
   Genes: HSD17B4 or ACAA1 or EHHADH

11. MAR03065, EC 2.3.1.16
   3-oxotetracosanoyl-CoA + CoA → acetyl-CoA + docosanoyl-CoA  (peroxisome)
   Genes: MYO5B or ACAA1

12. MAR03066, EC 1.3.3.6
   docosanoyl-CoA + O2 → (2E)-docosenoyl-CoA + H2O2  (peroxisome)
   Genes: ACOX1 or ACOX3

13. MAR03067, EC 4.2.1.17
   (2E)-docosenoyl-CoA + H2O → 3-hydroxydocosanoyl-CoA  (peroxisome)
   Genes: EHHADH or ECI2 or ECI1 or HADHA

14. MAR03068, EC 1.1.1.35, 1.1.1.211
   3-hydroxydocosanoyl-CoA + NAD+ → 3-oxodocosanoyl-CoA + H+ + NADH  (peroxisome)
   Genes: HSD17B4 or ACAA1 or EHHADH

15. MAR03069, EC 2.3.1.16
   3-oxodocosanoyl-CoA + CoA → acetyl-CoA + eicosanoyl-CoA  (peroxisome)
   Genes: MYO5B or ACAA1

16. MAR03070, EC 1.3.3.6
   eicosanoyl-CoA + O2 → (2E)-eicosenoyl-CoA + H2O2  (peroxisome)
   Genes: ACOX1 or ACOX3

17. MAR03071, EC 4.2.1.17
   (2E)-eicosenoyl-CoA + H2O → 3-hydroxyeicosanoyl-CoA  (peroxisome)
   Genes: EHHADH or ECI2 or ECI1 or HADHA

18. MAR03072, EC 1.1.1.35, 1.1.1.211
   3-hydroxyeicosanoyl-CoA + NAD+ → 3-oxoeicosanoyl-CoA + H+ + NADH  (peroxisome)
   Genes: HSD17B4 or ACAA1 or EHHADH

19. MAR03073, EC 2.3.1.16
   3-oxoeicosanoyl-CoA + CoA → acetyl-CoA + stearoyl-CoA  (peroxisome)
   Genes: MYO5B or ACAA1

20. MAR03074, EC 1.3.3.6
   O2 + stearoyl-CoA → (2E)-octadecenoyl-CoA + H2O2  (peroxisome)
   Genes: ACOX1 or ACOX3

21. MAR03075, EC 4.2.1.17
   (2E)-octadecenoyl-CoA + H2O → 3-hydroxyoctadecanoyl-CoA  (peroxisome)
   Genes: EHHADH or ECI2 or ECI1 or HADHA

22. MAR03076, EC 1.1.1.35, 1.1.1.211
   3-hydroxyoctadecanoyl-CoA + NAD+ → 3-oxooctadecanoyl-CoA + H+ + NADH  (peroxisome)
   Genes: HSD17B4 or ACAA1 or EHHADH

23. MAR03077, EC 2.3.1.16
   3-oxooctadecanoyl-CoA + CoA → acetyl-CoA + palmitoyl-CoA  (peroxisome)
   Genes: MYO5B or ACAA1

24. MAR03078, EC 1.3.3.6
   O2 + palmitoyl-CoA → (2E)-hexadecenoyl-CoA + H2O2  (peroxisome)
   Genes: ACOX1 or ACOX3
   Evidence: PMID 17603022, 6240978, 7876265

25. (S)-3-Hydroxyhexadecanoyl-CoA hydro-lyase (MAR03079), EC 4.2.1.17
   (2E)-hexadecenoyl-CoA + H2O → (S)-3-hydroxyhexadecanoyl-CoA  (peroxisome)
   Genes: EHHADH or ECI2 or ECI1 or HADHA
   Evidence: PMID 8012501, 8188243

26. (S)-3-Hydroxyhexadecanoyl-CoA:NAD+ oxidoreductase (MAR03080), EC 1.1.1.35, 1.1.1.211
   (S)-3-hydroxyhexadecanoyl-CoA + NAD+ → 3-oxopalmitoyl-CoA + H+ + NADH  (peroxisome)
   Genes: HSD17B4 or ACAA1 or EHHADH
   Evidence: PMID 10231530, 10329704, 1550553, 1651711, 7150615, 8188243, 8687463, 9553139

27. myristoyl-CoA:acetylCoA C-myristoyltransferase (MAR03081), EC 2.3.1.16
   3-oxopalmitoyl-CoA + CoA → acetyl-CoA + myristoyl-CoA  (peroxisome)
   Genes: MYO5B or ACAA1
   Evidence: PMID 10706581, 1121274, 1679347, 3194209, 6378901, 8241273

28. MAR03082, EC 1.3.3.6
   myristoyl-CoA + O2 → (2E)-tetradecenoyl-CoA + H2O2  (peroxisome)
   Genes: ACOX1 or ACOX3
   Evidence: PMID 17603022, 6240978, 7876265

29. (S)-3-Hydroxytetradecanoyl-CoA hydro-lyase (MAR03083), EC 4.2.1.17
   (2E)-tetradecenoyl-CoA + H2O → (S)-3-hydroxytetradecanoyl-CoA  (peroxisome)
   Genes: EHHADH or ECI2 or ECI1 or HADHA
   Evidence: PMID 8012501, 8188243

30. (S)-3-Hydroxytetradecanoyl-CoA:NAD+ oxidoreductase (MAR03084), EC 1.1.1.35, 1.1.1.211
   (S)-3-hydroxytetradecanoyl-CoA + NAD+ → 3-oxotetradecanoyl-CoA + H+ + NADH  (peroxisome)
   Genes: HSD17B4 or ACAA1 or EHHADH
   Evidence: PMID 10231530, 10329704, 1550553, 1651711, 7150615, 8188243, 8687463, 9553139

31. Lauroyl-CoA:acetyl-CoA C-acyltransferase (MAR03085), EC 2.3.1.16
   3-oxotetradecanoyl-CoA + CoA → acetyl-CoA + lauroyl-CoA  (peroxisome)
   Genes: MYO5B or ACAA1
   Evidence: PMID 1121274, 1679347, 3194209, 6378901, 8241273

32. MAR03086, EC 1.3.3.6
   lauroyl-CoA + O2 → (2E)-dodecenoyl-CoA + H2O2  (peroxisome)
   Genes: ACOX1 or ACOX3
   Evidence: PMID 17603022, 6240978, 7876265

33. (S)-3-Hydroxydodecanoyl-CoA hydro-lyase (MAR03087), EC 4.2.1.17
   (2E)-dodecenoyl-CoA + H2O → (S)-3-hydroxydodecanoyl-CoA  (peroxisome)
   Genes: EHHADH or ECI2 or ECI1 or HADHA
   Evidence: PMID 8012501, 8188243

34. (S)-3-hydroxydodecanoyl-CoA:NAD+ oxidoreductase (MAR03088), EC 1.1.1.35, 1.1.1.211
   (S)-3-hydroxydodecanoyl-CoA + NAD+ → 3-oxododecanoyl-CoA + H+ + NADH  (peroxisome)
   Genes: HSD17B4 or ACAA1 or EHHADH
   Evidence: PMID 10231530, 10329704, 1550553, 1651711, 7150615, 8188243, 8687463, 9553139

35. Decanoyl-CoA:acetyl-CoA C-acyltransferase (MAR03089), EC 2.3.1.16
   3-oxododecanoyl-CoA + CoA → acetyl-CoA + decanoyl-CoA  (peroxisome)
   Genes: MYO5B or ACAA1
   Evidence: PMID 1121274, 1679347, 3194209, 6378901, 8241273

36. MAR03090, EC 1.3.3.6
   decanoyl-CoA + O2 → (2E)-decenoyl-CoA + H2O2  (peroxisome)
   Genes: ACOX1 or ACOX3
   Evidence: PMID 17603022, 6240978, 7876265

37. (S)-Hydroxydecanoyl-CoA hydro-lyase (MAR03091), EC 4.2.1.17
   (2E)-decenoyl-CoA + H2O → (S)-hydroxydecanoyl-CoA  (peroxisome)
   Genes: EHHADH or ECI2 or ECI1 or HADHA
   Evidence: PMID 8012501, 8188243

38. (S)-hydroxydecanoyl-CoA:NAD+ oxidoreductase (MAR03092), EC 1.1.1.35, 1.1.1.211
   (S)-hydroxydecanoyl-CoA + NAD+ → 3-oxodecanoyl-CoA + H+ + NADH  (peroxisome)
   Genes: HSD17B4 or ACAA1 or EHHADH
   Evidence: PMID 10231530, 10329704, 1550553, 1651711, 7150615, 8188243, 8687463, 9553139

39. Octanoyl-CoA:acetyl-CoA C-acyltransferase (MAR03093), EC 2.3.1.16
   3-oxodecanoyl-CoA + CoA → acetyl-CoA + octanoyl-CoA  (peroxisome)
   Genes: MYO5B or ACAA1
   Evidence: PMID 1121274, 1679347, 3194209, 6378901, 8241273

40. MAR03094, EC 1.3.3.6
   O2 + octanoyl-CoA → (2E)-octenoyl-CoA + H2O2  (peroxisome)
   Genes: ACOX1 or ACOX3
   Evidence: PMID 13295225, 3597357

41. (S)-Hydroxyoctanoyl-CoA hydro-lyase (MAR03095), EC 4.2.1.17
   (2E)-octenoyl-CoA + H2O → (S)-hydroxyoctanoyl-CoA  (peroxisome)
   Genes: EHHADH or ECI2 or ECI1 or HADHA
   Evidence: PMID 8012501, 8188243, 13295248

42. (S)-hydroxyoctanoyl-CoA:NAD+ oxidoreductase (MAR03096), EC 1.1.1.35, 1.1.1.211
   (S)-hydroxyoctanoyl-CoA + NAD+ → 3-oxooctanoyl-CoA + H+ + NADH  (peroxisome)
   Genes: HSD17B4 or ACAA1 or EHHADH
   Evidence: PMID 10231530, 10329704, 1550553, 1651711, 7150615, 8188243, 8687463, 9553139, 8687463

43. Hexanoyl-CoA:acetyl-CoA C-acyltransferase (MAR03097), EC 2.3.1.16
   3-oxooctanoyl-CoA + CoA → acetyl-CoA + hexanoyl-CoA  (peroxisome)
   Genes: MYO5B or ACAA1
   Evidence: PMID 1121274, 1679347, 3194209, 6378901, 8241273, 1550553

44. MAR03098, EC 1.3.3.6
   hexanoyl-CoA + O2 → (2E)-hexenoyl-CoA + H2O2  (peroxisome)
   Genes: ACOX1 or ACOX3
   Evidence: PMID 13295225, 3597357

45. (S)-Hydroxyhexanoyl-CoA hydro-lyase (MAR03099), EC 4.2.1.17
   (2E)-hexenoyl-CoA + H2O → (S)-hydroxyhexanoyl-CoA  (peroxisome)
   Genes: EHHADH or ECI2 or ECI1 or HADHA
   Evidence: PMID 8012501, 8188243

46. (S)-hydroxyhexanoyl-CoA:NAD+ oxidoreductase (MAR03100), EC 1.1.1.35, 1.1.1.211
   (S)-hydroxyhexanoyl-CoA + NAD+ → 3-oxohexanoyl-CoA + H+ + NADH  (peroxisome)
   Genes: HSD17B4 or ACAA1 or EHHADH
   Evidence: PMID 10231530, 10329704, 1550553, 1651711, 7150615, 8188243, 8687463, 9553139, 8687463

47. butanoyl-CoA:acetyl-CoA C-butanoyltransferase (MAR03101), EC 2.3.1.16
   3-oxohexanoyl-CoA + CoA → acetyl-CoA + butyryl-CoA  (peroxisome)
   Genes: MYO5B or ACAA1
   Evidence: PMID 10806397, 1121274, 1679347, 1735445, 1979337, 2048733, 3194209, 6378901, 8241273, 1550553

48. MAR03102, EC 1.3.3.6
   butyryl-CoA + O2 → crotonyl-CoA + H2O2  (peroxisome)
   Genes: ACOX1 or ACOX3
   Evidence: PMID 13295225, 3597357

49. (S)-3-hydroxybutanoyl-CoA hydro-lyase (MAR03103), EC 4.2.1.17
   crotonyl-CoA + H2O → (S)-3-hydroxybutyryl-CoA  (peroxisome)
   Genes: EHHADH or ECI2 or ECI1 or HADHA
   Evidence: PMID 1735445, 8012501, 8188243, 13295248

50. (S)-3-Hydroxybutanoyl-CoA:NAD+ oxidoreductase (MAR03104), EC 1.1.1.35, 1.1.1.211
   (S)-3-hydroxybutyryl-CoA + NAD+ → acetoacetyl-CoA + H+ + NADH  (peroxisome)
   Genes: HSD17B4 or ACAA1 or EHHADH
   Evidence: PMID 10231530, 10329704, 1651711, 1735445, 6773478, 7150615, 8188243, 8687463, 9553139, 8687463, 10231530